One subsystem of Cecum.out.p_ctg.gfa.seq.fa.len.linear.fa.bin.510 (ParkinsonLab/ChickenGIT_modeling), a genome-scale metabolic model of an organism or community that the file does not name: 4 reactions and 2 genes.

- NAD + 1,2-Ethanediol <-> H+ + NADH + Glycolaldehyde in the cytosol. 1,2-Ethanediol:NAD+ oxidoreductase (EC 1.1.1.77), encoded by sequence_1_124578_123424 or sequence_1_819017_816462.
- NAD + 1,2-Propanediol <-> H+ + NADH + L-Lactaldehyde in the cytosol. Propane-1,2-diol:NAD+ oxidoreductase (EC 1.1.1.77), encoded by sequence_1_124578_123424 or sequence_1_819017_816462.
- NAD + (2S)-propane-1,2-diol <-> H+ + NADH + L-Lactaldehyde in the cytosol. (S)-Propane-1,2-diol:NAD+ oxidoreductase (EC 1.1.1.77), encoded by sequence_1_124578_123424 or sequence_1_819017_816462.
- NAD + (R)-1,2-Propanediol <-> H+ + NADH + D-Lactaldehyde in the cytosol. (R)-Propane-1,2-diol:NAD+ oxidoreductase (EC 1.1.1.77), encoded by sequence_1_124578_123424 or sequence_1_819017_816462.

Subsystem: L-lactaldehyde degradation (anaerobic)